One subsystem of bin15_SPAdes_re-assembly_contigs.fa_assembly.RAST.mdl (vicru93/Community-scale-metabolic-modelling-in-AD), a genome-scale metabolic model of an organism or community that the file does not name: 3 reactions and 2 genes.
The model file names no subsystems; reactions are grouped by the subsystem or pathway that their identifiers have in BiGG, VMH, KEGG or MetaCyc, so a group may be only a fragment of its pathway.

reaction | equation | compartment | EC | gene rule | PMID
NADH dehydrogenase (menaquinone-8 & 0 protons) | NADH + H+ + Menaquinone 8 -> NAD + Menaquinol 8 | cytosol | 1.6.5.3 | bin15_SPAdes_re-assembly_contigs.fa_assembly.RAST.CDS.1973 and bin15_SPAdes_re-assembly_contigs.fa_assembly.RAST.CDS.1973_mRNA | -
quinone reductase | NADH + H+ + 2-Demethylmenaquinone 8 -> NAD + 2-Demethylmenaquinol 8 | cytosol | 1.6.5.2, 1.6.5.3 | bin15_SPAdes_re-assembly_contigs.fa_assembly.RAST.CDS.1973 and bin15_SPAdes_re-assembly_contigs.fa_assembly.RAST.CDS.1973_mRNA | -
NADH dehydrogenase (demethylmenaquinone-8 & 2.8 protons) | NAD [cytosol] + 2.8 H+ [extracellular space] + 2-Demethylmenaquinol 8 [cytosol] -> NADH [cytosol] + 3.8 H+ [cytosol] + 2-Demethylmenaquinone 8 [cytosol] | several | 1.6.5.3 | - | -

Genes: bin15_SPAdes_re-assembly_contigs.fa_assembly.RAST.CDS.1973, bin15_SPAdes_re-assembly_contigs.fa_assembly.RAST.CDS.1973_mRNA

Subsystem: Oxidative Phosphorylation